One subsystem of Path2Models BMID000000142050, a genome-scale metabolic model of Corynebacterium diphtheriae (strain 241): 14 reactions and 15 genes.
The model assigns no subsystems; reactions are grouped by the KEGG pathway of their KEGG reaction, so a group may be only a fragment of its pathway. Arrows are two-way because the pipeline did not curate directions.

reaction | equation | compartment | EC | gene rule | PMID
4-(2-carboxyphenyl)-4-oxobutanoyl-CoA dehydratase (cyclizing) | H2O + 1,4-dihydroxy-2-naphthoyl-CoA(4-) ⇌ H(+) + 4-(2'-carboxyphenyl)-4-oxobutyryl-CoA | intracellular | 4.1.3.36 | CD241_0359 or MetaCyc_GHE3_374_MONOMER | -
O-Succinylbenzoate:CoA ligase (AMP-forming) | diphosphate(3-) + AMP + 4-(2'-carboxyphenyl)-4-oxobutyryl-CoA ⇌ CoA + 2-succinatobenzoate + ATP | intracellular | 6.2.1.26 | CD241_0358 or MetaCyc_GHE3_372_MONOMER | -
(1R,6R)-6-hydroxy-2-succinylcyclohexa-2,4-diene-1-carboxylate hydrolyase (2-succinylbenzoate-forming) | 2-succinatobenzoate + H2O ⇌ (1R,6R)-2-(3-carboxylatopropanoyl)-6-hydroxycyclohexa-2,4-diene-1-carboxylate | intracellular | 4.2.1.113 | CD241_0360 or MetaCyc_GHE3_373_MONOMER | -
2-succinyl-6-hydroxy-2,4-cyclohexadiene-1-carboxylate synthase | (1R,6R)-2-(3-carboxylatopropanoyl)-6-hydroxycyclohexa-2,4-diene-1-carboxylate + pyruvate ⇌ 2-succinyl-5-enolpyruvyl-6-hydroxy-3-cyclohexene-1-carboxylate | intracellular | 4.2.99.20 | - | -
2-succinyl-5-enolpyruvyl-6-hydroxy-3-cyclohexene-1-carboxylate synthase | H(+) + 2-oxoglutarate + isochorismate(2-) ⇌ CO(2) + 2-succinyl-5-enolpyruvyl-6-hydroxy-3-cyclohexene-1-carboxylate | intracellular | 2.2.1.9 | CD241_0361 or MetaCyc_GHE3_375_MONOMER | -
all-trans-polyprenyl diphosphate:1,4-dihydroxy-2-naphthoate polyprenyltransferase | 1,4-dihydroxy-2-naphthoate + all-trans-Octaprenyl diphosphate ⇌ diphosphate(3-) + CO(2) + 2-Demethylmenaquinone | intracellular | 2.5.1.74 | CD241_0356 | -
S-adenosyl-L-methione:demethylmenaquinone methyltransferase | H(+) + S-adenosyl-L-homocysteine + Menaquinone ⇌ S-adenosyl-L-methionine + 2-Demethylmenaquinone | intracellular | 2.1.1.163 | CD241_0364 | -
R06859 | H(+) + Phylloquinone + S-adenosyl-L-homocysteine ⇌ S-adenosyl-L-methionine + demethylphylloquinone | intracellular | 2.1.1.163 | CD241_0364 | -
R06858 | 1,4-dihydroxy-2-naphthoate + Phytyl diphosphate ⇌ diphosphate(3-) + CO(2) + demethylphylloquinone | intracellular | 2.5.1.- | CD241_0356 | -
R08774 | S-adenosyl-L-homocysteine + 2-Polyprenyl-3-methyl-6-methoxy-1,4-benzoquinone ⇌ S-adenosyl-L-methionine + 2-Polyprenyl-6-methoxy-1,4-benzoquinone | intracellular | 2.1.1.201 | CD241_0364 | -
methyltransferase | H(+) + S-adenosyl-L-homocysteine + 2-Octaprenyl-3-methyl-6-methoxy-1,4-benzoquinone ⇌ S-adenosyl-L-methionine + 6-methoxy-2-octaprenyl-1,4-benzoquinone | intracellular | 2.1.1.163, 2.1.1.201 | CD241_0364 | -
chorismate hydroxymutase | chorismate(2-) ⇌ isochorismate(2-) | intracellular | 5.4.4.2, 5.4.99.6 | CD241_1023 or MetaCyc_GHE3_1048_MONOMER | -
L-tyrosine:2-oxoglutarate aminotransferase | 2-oxoglutarate + L-tyrosine zwitterion ⇌ 3-(4-hydroxyphenyl)pyruvate + L-glutamate | intracellular | 2.6.1.1, 2.6.1.5, 2.6.1.57, 2.6.1.9 | CD241_0176 or CD241_1503 or CD241_1614 | -
1,4-dihydroxy-2-naphthoyl-CoA hydrolase | H2O + 1,4-dihydroxy-2-naphthoyl-CoA(4-) ⇌ H(+) + CoA + 1,4-dihydroxy-2-naphthoate | intracellular | 3.1.2.28 | - | -

Genes: CD241_0359, MetaCyc_GHE3_374_MONOMER, CD241_0358, MetaCyc_GHE3_372_MONOMER, CD241_0360, MetaCyc_GHE3_373_MONOMER, CD241_0361, MetaCyc_GHE3_375_MONOMER, CD241_1023, MetaCyc_GHE3_1048_MONOMER, CD241_0364, CD241_0356, CD241_0176, CD241_1503, CD241_1614

Subsystem: Ubiquinone and other terpenoid-quinone biosynthesis